A KEGG organism pathway
Organism: Campylobacter jejuni subsp. jejuni MTVDSCj20 (Prokaryotes > Bacteria > Campylobacterota > Campylobacter)
The steps and any description are KEGG's general ones. This genome's genes are matched to them by orthology.

## Reaction sequence 1
Step 1: 3-Phospho-D-glycerate => 3-Phosphonooxypyruvate. 3-Phospho-D-glycerate + NAD+ <=> 3-Phosphonooxypyruvate + NADH + H+ (R01513, EC 1.1.1.95). Catalysed by D-3-phosphoglycerate dehydrogenase / 2-oxoglutarate reductase: serA (MTVDSCj20_0888).
Step 2: 3-Phosphonooxypyruvate => O-Phospho-L-serine. O-Phospho-L-serine + 2-Oxoglutarate <=> 3-Phosphonooxypyruvate + L-Glutamate (R04173, EC 2.6.1.52). Catalysed by phosphoserine aminotransferase: serC (MTVDSCj20_0298).
Step 3: O-Phospho-L-serine => L-Serine. O-Phospho-L-serine + H2O <=> L-Serine + Orthophosphate (R00582, EC 3.1.3.3). Catalysed by phosphoserine phosphatase: serB (MTVDSCj20_0257).

## Reaction sequence 2 (genes listed for only part of it)
Step 1: Formaldehyde => Glycerone. Reaction R01440. No gene is listed for this step.
Step 2: Glycerone => Glycerone phosphate. Reaction R01011. No gene is listed for this step.
Step 3: Glycerone phosphate <=> D-Fructose 1,6-bisphosphate. D-Fructose 1,6-bisphosphate <=> Glycerone phosphate + D-Glyceraldehyde 3-phosphate (R01068, EC 4.1.2.13). Catalysed by fructose-bisphosphate aldolase, class II: fbaA (MTVDSCj20_0617).
Step 4: D-Fructose 1,6-bisphosphate => D-Fructose 6-phosphate. D-Fructose 1,6-bisphosphate + H2O <=> D-Fructose 6-phosphate + Orthophosphate (R00762, EC 3.1.3.11). Catalysed by fructose-1,6-bisphosphatase I: fbp (MTVDSCj20_0845).

## Further reactions
* Glycine => L-Serine. 5,10-Methylenetetrahydrofolate + Glycine + H2O <=> Tetrahydrofolate + L-Serine (R00945, EC 2.1.2.1). Catalysed by glycine hydroxymethyltransferase: glyA (MTVDSCj20_0372).
* 2-Phospho-D-glycerate <=> Phosphoenolpyruvate. 2-Phospho-D-glycerate <=> Phosphoenolpyruvate + H2O (R00658, EC 4.2.1.11). Catalysed by enolase 1/2/3: eno (MTVDSCj20_1637).
* Oxaloacetate => (S)-Malate. (S)-Malate + NAD+ <=> Oxaloacetate + NADH + H+ (R00342, EC 1.1.1.37). Catalysed by malate dehydrogenase: mdh (MTVDSCj20_0549).
* Acetate <=> Acetyl phosphate. ATP + Acetate <=> ADP + Acetyl phosphate (R00315, EC 2.7.2.1). Catalysed by acetate kinase: ackA (MTVDSCj20_0712).
* Acetyl phosphate <=> Acetyl-CoA. Acetyl-CoA + Orthophosphate <=> CoA + Acetyl phosphate (R00230, EC 2.3.1.8). Catalysed by phosphate acetyltransferase: pta (MTVDSCj20_0711).
* Acetate <=> Acetyl-CoA. ATP + Acetate + CoA <=> AMP + Diphosphate + Acetyl-CoA (R00235, EC 6.2.1.1). Catalysed by acetyl-CoA synthetase: acs (MTVDSCj20_1497).
* (2R)-3-Sulfolactate => 3-Sulfopyruvate. (2R)-3-Sulfolactate + NAD+ <=> 3-Sulfopyruvate + NADH + H+ (R07136, EC 1.1.1.37). Catalysed by malate dehydrogenase: mdh.
* L-Serine => 5,10-Methylenetetrahydromethanopterin. L-Serine + 5,6,7,8-Tetrahydromethanopterin <=> 5,10-Methylenetetrahydromethanopterin + Glycine + H2O (R09099, EC 2.1.2.1). Catalysed by glycine hydroxymethyltransferase: glyA.
* 2-Phospho-D-glycerate <=> 3-Phospho-D-glycerate (R01518, EC 5.4.2.12). Catalysed by 2,3-bisphosphoglycerate-independent phosphoglycerate mutase: pgm (MTVDSCj20_0408).
* Formate => CO2. Formate + NAD+ <=> H+ + CO2 + NADH (R00519, EC 1.17.1.9). Catalysed by formate dehydrogenase major subunit: fdhA (MTVDSCj20_1476); formate dehydrogenase iron-sulfur subunit: fdhB (MTVDSCj20_1475); formate dehydrogenase subunit gamma: fdhC (MTVDSCj20_1474).
* Trimethylamine N-oxide => Trimethylamine. Trimethylamine + 2 Ferricytochrome c + H2O <=> Trimethylamine N-oxide + 2 Ferrocytochrome c + 2 H+ (R02560, EC 1.7.2.3). Catalysed by trimethylamine-N-oxide reductase (cytochrome c): MTVDSCj20_0240.

The pathway described above: Methane metabolism - Campylobacter jejuni subsp. jejuni MTVDSCj20
KEGG pathway cjv00680
Class: Metabolism > Energy metabolism

Methane is metabolized principally by methanotrophs and methanogens in the global carbon cycle. Methanotrophs consume methane as the only source of carbon, while methanogens produce methane as a metabolic byproduct. Methylotrophs, which are microorganisms that can obtain energy for growth by oxidizing one-carbon compounds, such as methanol and methane, are situated between methanotrophs and methanogens. Methanogens can obtain energy for growth by converting a limited number of substrates to methane under anaerobic conditions. Three types of methanogenic pathways are known: CO2 to methane, methanol to methane, and acetate to methane. Methanogens use 2-mercaptoethanesulfonate (CoM; coenzyme M) as the terminal methyl carrier in methanogenesis and have four enzymes for CoM biosynthesis. Coenzyme B-Coenzyme M heterodisulfide reductase (Hdr), requiring for the final reaction steps of methanogenic pathway, is divided into two types: cytoplasmic HdrABC in most methanogens and membrane-bound HdrED in Methanosarcina species. In methanotrophs and methyltrophs methane is oxidized to form formaldehyde, which is at the diverging point for further oxidation to CO2 for energy source and assimilation for biosynthesis. There are three pathways that convert formaldehyde to C2 or C3 compounds: serine pathway, ribulose monophosphate pathway, and xylulose monophosphate pathway. The first two pathways are found in prokaryotes and the third is found in yeast. As a special case of methylotrophs, various amines can be used as carbon sources in trimethylamine metabolism.

## Modules complete in this genome
* Serine biosynthesis, glycerate-3P => serine (M00020)
